bin14_IDBA_re-assembly_contigs.fa_assembly.RAST.mdl (vicru93/Community-scale-metabolic-modelling-in-AD): Galactose metabolism
Organism: an organism or community that the file does not name
9 reactions and 26 genes.
The model file names no subsystems; reactions are grouped by the subsystem or pathway that their identifiers have in BiGG, VMH, KEGG or MetaCyc, so a group may be only a fragment of its pathway.

reaction | equation | compartment | EC | gene rule | PMID
rxn02316_c0: UTP:D-Tagatose 6-phosphate 1-phosphotransferase | UTP + D-Tagatose 6-phosphate -> UDP + H+ + D-Tagatose 1,6-biphosphate | cytosol | 2.7.1.11 | bin14_IDBA_re-assembly_contigs.fa_assembly.RAST.CDS.402 and bin14_IDBA_re-assembly_contigs.fa_assembly.RAST.CDS.182 and bin14_IDBA_re-assembly_contigs.fa_assembly.RAST.CDS.1243 and bin14_IDBA_re-assembly_contigs.fa_assembly.RAST.CDS.1243_mRNA and bin14_IDBA_re-assembly_contigs.fa_assembly.RAST.CDS.182_mRNA and bin14_IDBA_re-assembly_contigs.fa_assembly.RAST.CDS.402_mRNA | -
rxn02314_c0: ATP:D-tagatose-6-phosphate 1-phosphotransferase | ATP + D-Tagatose 6-phosphate <-> ADP + H+ + D-Tagatose 1,6-biphosphate | cytosol | 2.7.1.56, 2.7.1.11, 2.7.1.144 | bin14_IDBA_re-assembly_contigs.fa_assembly.RAST.CDS.402 and bin14_IDBA_re-assembly_contigs.fa_assembly.RAST.CDS.182 and bin14_IDBA_re-assembly_contigs.fa_assembly.RAST.CDS.1243 and bin14_IDBA_re-assembly_contigs.fa_assembly.RAST.CDS.1243_mRNA and bin14_IDBA_re-assembly_contigs.fa_assembly.RAST.CDS.182_mRNA and bin14_IDBA_re-assembly_contigs.fa_assembly.RAST.CDS.402_mRNA | -
rxn02317_c0: ITP:D-Tagatose 6-phosphate 1-phosphotransferase | ITP + D-Tagatose 6-phosphate <-> H+ + IDP + D-Tagatose 1,6-biphosphate | cytosol | 2.7.1.11 | bin14_IDBA_re-assembly_contigs.fa_assembly.RAST.CDS.402 and bin14_IDBA_re-assembly_contigs.fa_assembly.RAST.CDS.182 and bin14_IDBA_re-assembly_contigs.fa_assembly.RAST.CDS.1243 and bin14_IDBA_re-assembly_contigs.fa_assembly.RAST.CDS.1243_mRNA and bin14_IDBA_re-assembly_contigs.fa_assembly.RAST.CDS.182_mRNA and bin14_IDBA_re-assembly_contigs.fa_assembly.RAST.CDS.402_mRNA | -
rxn02315_c0: CTP:D-Tagatose 6-phosphate 1-phosphotransferase | CTP + D-Tagatose 6-phosphate -> H+ + CDP + D-Tagatose 1,6-biphosphate | cytosol | 2.7.1.11 | bin14_IDBA_re-assembly_contigs.fa_assembly.RAST.CDS.402 and bin14_IDBA_re-assembly_contigs.fa_assembly.RAST.CDS.182 and bin14_IDBA_re-assembly_contigs.fa_assembly.RAST.CDS.1243 and bin14_IDBA_re-assembly_contigs.fa_assembly.RAST.CDS.1243_mRNA and bin14_IDBA_re-assembly_contigs.fa_assembly.RAST.CDS.182_mRNA and bin14_IDBA_re-assembly_contigs.fa_assembly.RAST.CDS.402_mRNA | -
rxn00214_c0: UDPglucose 4-epimerase | UDP-glucose <-> UDP-galactose | cytosol | 5.1.3.2 | bin14_IDBA_re-assembly_contigs.fa_assembly.RAST.CDS.1054_mRNA and bin14_IDBA_re-assembly_contigs.fa_assembly.RAST.CDS.1054 and bin14_IDBA_re-assembly_contigs.fa_assembly.RAST.CDS.621 and bin14_IDBA_re-assembly_contigs.fa_assembly.RAST.CDS.621_mRNA | -
rxn15230_c0: Lactose galactohydrolase | H2O + LACT <-> Galactose + ALPHA-D-GLUCOSE | cytosol | 3.2.1.23, 3.2.1.108 | bin14_IDBA_re-assembly_contigs.fa_assembly.RAST.CDS.1236 and bin14_IDBA_re-assembly_contigs.fa_assembly.RAST.CDS.434_mRNA and bin14_IDBA_re-assembly_contigs.fa_assembly.RAST.CDS.136_mRNA and bin14_IDBA_re-assembly_contigs.fa_assembly.RAST.CDS.1236_mRNA and bin14_IDBA_re-assembly_contigs.fa_assembly.RAST.CDS.1131_mRNA and bin14_IDBA_re-assembly_contigs.fa_assembly.RAST.CDS.106_mRNA and bin14_IDBA_re-assembly_contigs.fa_assembly.RAST.CDS.434 and bin14_IDBA_re-assembly_contigs.fa_assembly.RAST.CDS.106 and bin14_IDBA_re-assembly_contigs.fa_assembly.RAST.CDS.1131 and bin14_IDBA_re-assembly_contigs.fa_assembly.RAST.CDS.136 | -
rxn00808_c0: ATP:D-galactose 1-phosphotransferase | ATP + Galactose -> ADP + H+ + D-Galactose 1-phosphate | cytosol | 2.7.1.6 | bin14_IDBA_re-assembly_contigs.fa_assembly.RAST.CDS.1077_mRNA and bin14_IDBA_re-assembly_contigs.fa_assembly.RAST.CDS.1077 | -
rxn15121_c0: ATP:D-galactose 1-phosphotransferase | ATP + alpha-D-Galactose <-> ADP + H+ + D-Galactose 1-phosphate | cytosol | 2.7.1.6 | bin14_IDBA_re-assembly_contigs.fa_assembly.RAST.CDS.1077_mRNA and bin14_IDBA_re-assembly_contigs.fa_assembly.RAST.CDS.1077 | -
rxn40368_c0: D-galactose 1-epimerase | Galactose <-> alpha-D-Galactose | cytosol | - | bin14_IDBA_re-assembly_contigs.fa_assembly.RAST.CDS.232_mRNA and bin14_IDBA_re-assembly_contigs.fa_assembly.RAST.CDS.1078 and bin14_IDBA_re-assembly_contigs.fa_assembly.RAST.CDS.232 and bin14_IDBA_re-assembly_contigs.fa_assembly.RAST.CDS.1078_mRNA | -

Genes: bin14_IDBA_re-assembly_contigs.fa_assembly.RAST.CDS.402, bin14_IDBA_re-assembly_contigs.fa_assembly.RAST.CDS.182, bin14_IDBA_re-assembly_contigs.fa_assembly.RAST.CDS.1243, bin14_IDBA_re-assembly_contigs.fa_assembly.RAST.CDS.1243_mRNA, bin14_IDBA_re-assembly_contigs.fa_assembly.RAST.CDS.182_mRNA, bin14_IDBA_re-assembly_contigs.fa_assembly.RAST.CDS.402_mRNA, bin14_IDBA_re-assembly_contigs.fa_assembly.RAST.CDS.1054_mRNA, bin14_IDBA_re-assembly_contigs.fa_assembly.RAST.CDS.1054, bin14_IDBA_re-assembly_contigs.fa_assembly.RAST.CDS.621, bin14_IDBA_re-assembly_contigs.fa_assembly.RAST.CDS.621_mRNA, bin14_IDBA_re-assembly_contigs.fa_assembly.RAST.CDS.1077_mRNA, bin14_IDBA_re-assembly_contigs.fa_assembly.RAST.CDS.1077, bin14_IDBA_re-assembly_contigs.fa_assembly.RAST.CDS.232_mRNA, bin14_IDBA_re-assembly_contigs.fa_assembly.RAST.CDS.1078, bin14_IDBA_re-assembly_contigs.fa_assembly.RAST.CDS.232, bin14_IDBA_re-assembly_contigs.fa_assembly.RAST.CDS.1078_mRNA, bin14_IDBA_re-assembly_contigs.fa_assembly.RAST.CDS.1236, bin14_IDBA_re-assembly_contigs.fa_assembly.RAST.CDS.434_mRNA, bin14_IDBA_re-assembly_contigs.fa_assembly.RAST.CDS.136_mRNA, bin14_IDBA_re-assembly_contigs.fa_assembly.RAST.CDS.1236_mRNA, bin14_IDBA_re-assembly_contigs.fa_assembly.RAST.CDS.1131_mRNA, bin14_IDBA_re-assembly_contigs.fa_assembly.RAST.CDS.106_mRNA, bin14_IDBA_re-assembly_contigs.fa_assembly.RAST.CDS.434, bin14_IDBA_re-assembly_contigs.fa_assembly.RAST.CDS.106, bin14_IDBA_re-assembly_contigs.fa_assembly.RAST.CDS.1131, bin14_IDBA_re-assembly_contigs.fa_assembly.RAST.CDS.136